# Glyoxylate and dicarboxylate metabolism - Escherichia coli O7:K1 CE10
KEGG pathway eoc00630
Organism: Escherichia coli O7:K1 CE10 (Prokaryotes > Bacteria > Enterobacteria > Escherichia)
Projected from a reference pathway through KEGG orthologs, so not all of it need apply to this organism.
Class: Metabolism > Carbohydrate metabolism

Glyoxylate cycle (module M00012, complete in this genome)
Step 1: Acetyl-CoA + Oxaloacetate <=> Citrate. Citrate + CoA <=> Acetyl-CoA + H2O + Oxaloacetate (R00351, EC 2.3.3.1, 2.3.3.5). Catalysed by citrate synthase: gltA (CE10_0708); 2-methylcitrate synthase: prpC (CE10_0300).
Step 2: Citrate <=> cis-Aconitate. Citrate <=> cis-Aconitate + H2O (R01325, EC 4.2.1.3). Catalysed by aconitate hydratase: acnA (CE10_1518); aconitate hydratase 2 / 2-methylisocitrate dehydratase: acnB (CE10_0118).
Step 3: cis-Aconitate <=> Isocitrate. Isocitrate <=> cis-Aconitate + H2O (R01900, EC 4.2.1.3). Catalysed by aconitate hydratase: acnA; aconitate hydratase 2 / 2-methylisocitrate dehydratase: acnB.
Step 4: Isocitrate => Glyoxylate. Isocitrate <=> Succinate + Glyoxylate (R00479, EC 4.1.3.1). Catalysed by isocitrate/methylisocitrate lyase: aceA (CE10_4695).
Step 5: Acetyl-CoA + Glyoxylate <=> (S)-Malate. (S)-Malate + CoA <=> Acetyl-CoA + H2O + Glyoxylate (R00472, EC 2.3.3.9). Catalysed by malate synthase: glcB (CE10_3501), aceB (CE10_4694).
Step 6: (S)-Malate <=> Oxaloacetate. (S)-Malate + NAD+ <=> Oxaloacetate + NADH + H+ (R00342, EC 1.1.1.37). Catalysed by malate dehydrogenase: mdh (CE10_3763).

Further reactions
- Acetyl-CoA => Acetoacetyl-CoA. 2 Acetyl-CoA <=> CoA + Acetoacetyl-CoA (R00238, EC 2.3.1.9). Catalysed by acetyl-CoA C-acetyltransferase: atoB (CE10_2599), yqeF (CE10_3272).
- (R)-Methylmalonyl-CoA <=> Succinyl-CoA (R00833, EC 5.4.99.2). Catalysed by methylmalonyl-CoA mutase: scpA (CE10_3353).
- 2-Phosphoglycolate => Glycolate. 2-Phosphoglycolate + H2O <=> Glycolate + Orthophosphate (R01334, EC 3.1.3.18). Catalysed by phosphoglycolate phosphatase: gph (CE10_3902).
- Glycolate + Oxygen <=> Glyoxylate + Hydrogen peroxide (R00475, EC 1.1.3.15). Catalysed by glycolate dehydrogenase FAD-linked subunit: glcD (CE10_3505); glycolate dehydrogenase FAD-binding subunit: glcE (CE10_3504); glycolate dehydrogenase iron-sulfur subunit: glcF (CE10_3503).
- Hydrogen peroxide => Oxygen. 2 Hydrogen peroxide <=> Oxygen + 2 H2O (R00009, EC 1.11.1.6). Catalysed by catalase: katE (CE10_2011).
- Glycine => L-Serine. 5,10-Methylenetetrahydrofolate + Glycine + H2O <=> Tetrahydrofolate + L-Serine (R00945, EC 2.1.2.1). Catalysed by glycine hydroxymethyltransferase: glyA (CE10_2983).
- Hydroxypyruvate => D-Glycerate. D-Glycerate + NAD+ <=> Hydroxypyruvate + NADH + H+ (R01388, EC 1.1.1.81). Catalysed by glyoxylate/hydroxypyruvate/2-ketogluconate reductase: ghrB (CE10_4105); glyoxylate/hydroxypyruvate reductase: ghrA (CE10_1108).
- Hydroxypyruvate => D-Glycerate. D-Glycerate + NADP+ <=> Hydroxypyruvate + NADPH + H+ (R01392, EC 1.1.1.79, 1.1.1.81). Catalysed by glyoxylate/hydroxypyruvate/2-ketogluconate reductase: ghrB; glyoxylate/hydroxypyruvate reductase: ghrA.
- Glycine => Ammonia. Glycine + Tetrahydrofolate + NAD+ <=> 5,10-Methylenetetrahydrofolate + Ammonia + CO2 + NADH + H+ (R01221, EC 1.4.1.27). Catalysed by glycine cleavage system P protein (glycine dehydrogenase): gcvP (CE10_3341); dihydrolipoyl dehydrogenase: lpd (CE10_0116); glycine cleavage system T protein (aminomethyltransferase): gcvT (CE10_3343); glycine cleavage system H protein: gcvH (CE10_3342).
- L-Glutamate => L-threo-3-Methylaspartate. L-threo-3-Methylaspartate <=> L-Glutamate (R00262, EC 5.4.99.1). Catalysed by methylaspartate mutase sigma subunit: mamA (CE10_0733); methylaspartate mutase epsilon subunit: mutE (CE10_0731).
- L-threo-3-Methylaspartate => Mesaconate. L-threo-3-Methylaspartate <=> Mesaconate + Ammonia (R03696, EC 4.3.1.2). Catalysed by methylaspartate ammonia-lyase: CE10_0730.
- Glyoxylate => 2-Hydroxy-3-oxopropanoate. 2 Glyoxylate <=> 2-Hydroxy-3-oxopropanoate + CO2 (R00013, EC 4.1.1.47). Catalysed by tartronate-semialdehyde synthase: gcl (CE10_0482).
- Formate <=> CO2. Formate + NAD+ <=> H+ + CO2 + NADH (R00519, EC 1.17.1.9). Catalysed by formate dehydrogenase major subunit: fdoG (CE10_4559); formate dehydrogenase iron-sulfur subunit: fdoH (CE10_4558); formate dehydrogenase subunit gamma: fdoI (CE10_4557).
- Oxalyl-CoA => Formyl-CoA. Oxalyl-CoA <=> Formyl-CoA + CO2 (R01908, EC 4.1.1.8). Catalysed by oxalyl-CoA decarboxylase: oxc (CE10_2750).
- Formyl-CoA => Oxalyl-CoA + Formate. Formyl-CoA + Oxalate <=> Formate + Oxalyl-CoA (R07290, EC 2.8.3.16). Catalysed by formyl-CoA transferase: frc (CE10_2751).
- Glycolaldehyde <=> Glycolate. Glycolaldehyde + NAD+ + H2O <=> Glycolate + NADH + H+ (R01333, EC 1.2.1.21). Catalysed by lactaldehyde dehydrogenase / glycolaldehyde dehydrogenase: aldA (CE10_1614).
- Glycolate <=> Glyoxylate. Glycolate + NADP+ <=> Glyoxylate + NADPH + H+ (R00465, EC 1.1.1.79). Catalysed by glyoxylate/hydroxypyruvate/2-ketogluconate reductase: ghrB; glyoxylate/hydroxypyruvate reductase: ghrA.
- Glycolate => Glyoxylate. Glycolate + Acceptor <=> Glyoxylate + Reduced acceptor (R00476, EC 1.1.99.14). Catalysed by glycolate dehydrogenase FAD-linked subunit: glcD; glycolate dehydrogenase FAD-binding subunit: glcE; glycolate dehydrogenase iron-sulfur subunit: glcF.
- L-Glutamate => L-Glutamine. ATP + L-Glutamate + Ammonia <=> ADP + Orthophosphate + L-Glutamine (R00253, EC 6.3.1.2). Catalysed by glutamine synthetase: glnA (CE10_4533).
- Hydroxypyruvate <=> 2-Hydroxy-3-oxopropanoate (R01394, EC 5.3.1.22). Catalysed by hydroxypyruvate isomerase: hyi (CE10_0483).
- D-Glycerate <=> 2-Hydroxy-3-oxopropanoate. D-Glycerate + NAD+ <=> 2-Hydroxy-3-oxopropanoate + NADH + H+ (R01745, EC 1.1.1.60). Catalysed by 2-hydroxy-3-oxopropionate reductase: glxR (CE10_0484), garR (CE10_3655).
- D-Glycerate <=> 2-Hydroxy-3-oxopropanoate. D-Glycerate + NADP+ <=> 2-Hydroxy-3-oxopropanoate + NADPH + H+ (R01747, EC 1.1.1.60). Catalysed by 2-hydroxy-3-oxopropionate reductase: glxR, garR.
- D-Glycerate => 2-Phospho-D-glycerate. D-Glycerate + ATP <=> 2-Phospho-D-glycerate + ADP (R08572, EC 2.7.1.165). Catalysed by glycerate 2-kinase: glxK (CE10_0488), garK (CE10_3654).
- Acetate => Acetyl-CoA. ATP + Acetate + CoA <=> AMP + Diphosphate + Acetyl-CoA (R00235, EC 6.2.1.1). Catalysed by acetyl-CoA synthetase: acs (CE10_4783).
- (R,R)-Tartaric acid <=> Oxaloacetate. (R,R)-Tartaric acid <=> Oxaloacetate + H2O (R00339, EC 4.2.1.32). Catalysed by L(+)-tartrate dehydratase alpha subunit: ttdA (CE10_3590); L(+)-tartrate dehydratase beta subunit: ttdB (CE10_3591).
- 4-Hydroxy-2-oxoglutarate <=> Pyruvate + Glyoxylate (R00470, EC 4.1.3.42). Catalysed by 2-dehydro-3-deoxyphosphogluconate aldolase / (4S)-4-hydroxy-2-oxoglutarate aldolase: eda (CE10_2135).
- N-Formylderivatives => Formate. 10-Formyltetrahydrofolate + H2O <=> Formate + Tetrahydrofolate (R00944, EC 3.5.1.10). Catalysed by formyltetrahydrofolate deformylase: purU (CE10_1409).
- Ethylene glycol <=> Glycolaldehyde. Ethylene glycol + NAD+ <=> Glycolaldehyde + NADH + H+ (R01781, EC 1.1.1.77). Catalysed by lactaldehyde reductase: fucO (CE10_3225).
- meso-Tartaric acid <=> 2-Hydroxy-3-oxosuccinate. meso-Tartaric acid + NAD+ <=> 2-Hydroxy-3-oxosuccinate + NADH + H+ (R02545, EC 1.1.1.93). Catalysed by tartrate dehydrogenase/decarboxylase / D-malate dehydrogenase: dmlA (CE10_2082).
- (R,R)-Tartaric acid <=> 2-Hydroxy-3-oxosuccinate. (R,R)-Tartaric acid + NAD+ <=> 2-Hydroxy-3-oxosuccinate + NADH + H+ (R06180, EC 1.1.1.93). Catalysed by tartrate dehydrogenase/decarboxylase / D-malate dehydrogenase: dmlA.

Compounds on the reference map, across all species
Oxygen; CO2; Ammonia; Pyruvate; Acetyl-CoA; L-Glutamate; 2-Oxoglutarate; Hydrogen peroxide; Acetate; Oxaloacetate; Glycine; Succinate; Glyoxylate; Formate; L-Glutamine; L-Serine; Succinyl-CoA; Propanoyl-CoA; Glycerone phosphate; Butanoyl-CoA; (S)-Malate; Citrate; Glycolate; Hydroxypyruvate; 3-Phospho-D-glycerate; Oxalate; D-Glycerate; Glycolaldehyde; Isocitrate; Oxalyl-CoA; Acetoacetyl-CoA; cis-Aconitate; meso-Tartaric acid; 2-Phospho-D-glycerate; (S)-Methylmalonyl-CoA; Formyl-CoA; Crotonoyl-CoA; Pentanoyl-CoA; (R,R)-Tartaric acid; Dihydroxyfumarate; 2-Phosphoglycolate; 4-Hydroxy-2-oxoglutarate; 2-Hydroxy-3-oxopropanoate; D-Ribulose 1,5-bisphosphate; (R)-Methylmalonyl-CoA; Ethylene glycol; Mesaconate; 3-Ethylmalate; 3-Oxalomalate; 3-Propylmalate; Formyl phosphate; 2-Hydroxy-3-oxoadipate; 2-Hydroxy-3-oxosuccinate; trans-2,3-Epoxysuccinate; (R)-3-Hydroxybutanoyl-CoA; L-threo-3-Methylaspartate; L-Malyl-CoA; L-erythro-3-Methylmalyl-CoA; 2-Methylfumaryl-CoA; N-Formylderivatives; (2S)-Ethylmalonyl-CoA; (2S)-Methylsuccinyl-CoA; (2R)-Ethylmalonyl-CoA; D-Ribulose 1-phosphate

Modules complete in this genome
- Glyoxylate cycle (M00012)
- Glycine cleavage system (M00621)

Related pathways
- Glycolysis / Gluconeogenesis; Citrate cycle (TCA cycle); Pentose phosphate pathway; Ascorbate and aldarate metabolism; Fatty acid degradation; Purine metabolism; Alanine, aspartate and glutamate metabolism; Glycine, serine and threonine metabolism; Pyruvate metabolism; Carbon fixation by Calvin cycle; Vitamin B6 metabolism; Nitrogen metabolism
